One subsystem of SRR9274769.asm1 (Gibbons-Lab/2021_microbiome_course_data), a genome-scale metabolic model of an organism or community that the file does not name: 4 reactions and 1 gene.
The model file names no subsystems; reactions are grouped by the subsystem or pathway that their identifiers have in BiGG, VMH, KEGG or MetaCyc, so a group may be only a fragment of its pathway.

- CoA + 4 H+ + O-Succinylbenzoyl-CoA ⇌ Benzoyl-CoA + Succinyl-CoA in the cytosol. Benzoylsuccinyl-CoA thiolase, no gene assigned.
- Benzoate + 4 H+ + Succinyl-CoA ⇌ Benzoyl-CoA + Succinate in the cytosol. Succinyl:benzoate CoA transferase, no gene assigned.
- Benzyl alcohol + NAD+ ⇌ Benzaldehyde + H+ + NADH in the cytosol. Benzyl alcohol dehydrogenase (EC 1.1.1.1, 1.1.1.21, 1.1.1.90), encoded by k141_26_72.
- Benzaldehyde + H2O + NAD+ ⇌ Benzoate + 2 H+ + NADH in the cytosol. Benzaldehyde dehydrogenase (EC 1.2.1.28, 1.2.1.29), no gene assigned.

Subsystem: Aromatic Compound degradation